Leptolyngbya_sp.O-77 (paromita98/RECONSTRUCTION-OF-GENOME-SCALE-METABOLIC-MODEL): gluconeogenesis III
Organism: an organism or community that the file does not name
19 reactions and 13 genes.

1. (S)-malate:NAD+ oxidoreductase, EC 1.1.1.37
   NAD + L-Malate ⇌ H+ + NADH + Oxaloacetate  (cytosol)
   Genes: NZ_AP017367_1_4465484_4464633

2. 2-phospho-D-glycerate hydro-lyase (phosphoenolpyruvate-forming), EC 4.2.1.11
   2-Phospho-D-glycerate ⇌ H2O + Phosphoenolpyruvate  (cytosol)
   Genes: NZ_AP017367_1_1406654_1407637

3. D-Fructose-1,6-bisphosphate 1-phosphohydrolase, EC 3.1.3.11
   H2O + D-fructose-1,6-bisphosphate → Phosphate + D-fructose-6-phosphate  (cytosol)
   Genes: NZ_AP017367_1_2869988_2868990 or NZ_AP017367_1_4187926_4188963

4. D-glucose-6-phosphate aldose-ketose-isomerase, EC 5.3.1.9
   D-glucose-6-phosphate ⇌ D-fructose-6-phosphate  (cytosol)
   Genes: NZ_AP017367_1_1253270_1251738

5. beta-D-Glucose 6-phosphate ketol-isomerase, EC 5.3.1.9
   beta-D-Glucose 6-phosphate ⇌ D-fructose-6-phosphate  (cytosol)
   Genes: NZ_AP017367_1_1253270_1251738

6. D-fructose-1,6-bisphosphate D-glyceraldehyde-3-phosphate-lyase (glycerone-phosphate-forming), EC 4.1.2.13, 4.1.2.7
   D-fructose-1,6-bisphosphate ⇌ Glycerone-phosphate + Glyceraldehyde3-phosphate  (cytosol)
   Genes: NZ_AP017367_1_614055_612979

7. D-glyceraldehyde-3-phosphate aldose-ketose-isomerase, EC 5.3.1.1
   Glyceraldehyde3-phosphate ⇌ Glycerone-phosphate  (cytosol)
   Genes: NZ_AP017367_1_3207865_3208584

8. Sedoheptulose 1,7-bisphosphate D-glyceraldehyde-3-phosphate-lyase, EC 4.1.2.13, 4.1.2.7
   Sedoheptulose 1,7-bisphosphate ⇌ Glycerone-phosphate + D-Erythrose4-phosphate  (cytosol)
   Genes: NZ_AP017367_1_614055_612979

9. D-Fructose 1-phosphate D-glyceraldehyde-3-phosphate-lyase, EC 4.1.2.13, 4.1.2.7
   D-fructose-1-phosphate ⇌ Glycerone-phosphate + D-Glyceraldehyde  (cytosol)
   Genes: NZ_AP017367_1_614055_612979

10. beta-D-fructose-1,6-bisphosphate D-glyceraldehyde-3-phosphate-lyase (glycerone-phosphate-forming), EC 4.1.2.13, 4.1.2.7
   1,6-di-O-phosphonato-beta-D-fructofuranose ⇌ Glycerone-phosphate + Glyceraldehyde3-phosphate  (cytosol)
   Genes: NZ_AP017367_1_614055_612979

11. D-Glyceraldehyde-3-phosphate:NAD+ oxidoreductase(phosphorylating), EC 1.2.1.12
   Phosphate + NAD + Glyceraldehyde3-phosphate ⇌ H+ + NADH + 1,3-Bisphospho-D-glycerate  (cytosol)
   Genes: NZ_AP017367_1_245737_246747 or NZ_AP017367_1_2917620_2918612 or NZ_AP017367_1_4434917_4433934

12. ATP:3-phospho-D-glycerate 1-phosphotransferase, EC 2.7.2.3
   3-Phosphoglycerate + ATP ⇌ ADP + 1,3-Bisphospho-D-glycerate  (cytosol)
   Genes: NZ_AP017367_1_3010563_3011777

13. 2,3-bisphospho-D-glycerate 2-phosphohydrolase, EC 5.4.2.11, 3.1.3.13
   H2O + DPG → Phosphate + 2 H+ + 3-Phosphoglycerate  (cytosol)
   Genes: NZ_AP017367_1_5404072_5403413

14. 2-Phospho-D-glycerate 2,3-phosphomutase, EC 5.4.2.12
   2-Phospho-D-glycerate ⇌ 3-Phosphoglycerate  (cytosol)
   Genes: NZ_AP017367_1_1991916_1990384 or NZ_AP017367_1_5404072_5403413

15. alpha-D-Glucose 6-phosphate ketol-isomerase, EC 5.3.1.9
   D-glucose-6-phosphate ⇌ beta-D-Glucose 6-phosphate  (cytosol)
   Genes: NZ_AP017367_1_1253270_1251738

16. 3-Phospho-D-erythronate hydro-lyase, EC 4.2.1.11
   3-Phospho-D-erythronate ⇌ H2O + Phosphoenol-4-deoxy-3-tetrulosonate  (cytosol)
   Genes: NZ_AP017367_1_1406654_1407637

17. alpha-D-Glucose 6-phosphate ketol-isomerase, EC 5.3.1.9
   6-O-phosphonato-alpha-D-glucopyranose ⇌ 6-O-phosphonato-beta-D-fructofuranose  (cytosol)
   Genes: NZ_AP017367_1_1253270_1251738

18. beta-D-Fructose 1,6-bisphosphate 1-phosphohydrolase, EC 3.1.3.11
   H2O + 1,6-di-O-phosphonato-beta-D-fructofuranose → Phosphate + 6-O-phosphonato-beta-D-fructofuranose  (cytosol)
   Genes: NZ_AP017367_1_2869988_2868990 or NZ_AP017367_1_4187926_4188963

19. Fructose-bisphosphatase, EC 3.1.3.11
   H2O + 1,6-di-O-phosphonato-beta-D-fructofuranose → Phosphate + D-fructose-6-phosphate  (cytosol)
   Genes: NZ_AP017367_1_2869988_2868990 or NZ_AP017367_1_4187926_4188963

Genes: NZ_AP017367_1_4465484_4464633, NZ_AP017367_1_1406654_1407637, NZ_AP017367_1_2869988_2868990, NZ_AP017367_1_4187926_4188963, NZ_AP017367_1_1253270_1251738, NZ_AP017367_1_3207865_3208584, NZ_AP017367_1_245737_246747, NZ_AP017367_1_2917620_2918612, NZ_AP017367_1_4434917_4433934, NZ_AP017367_1_614055_612979, NZ_AP017367_1_3010563_3011777, NZ_AP017367_1_5404072_5403413, NZ_AP017367_1_1991916_1990384